RNA degradation - Neisseria meningitidis 8013 (serogroup C)
KEGG pathway nmt03018
Organism: Neisseria meningitidis 8013 (serogroup C) (Prokaryotes > Bacteria > Betaproteobacteria > Neisseria)
Projected from a reference pathway through KEGG orthologs, so not all of it need apply to this organism.
Class: Genetic Information Processing > Folding, sorting and degradation

The correct processing, quality control and turnover of cellular RNA molecules are critical to many aspects in the expression of genetic information. In eukaryotes, two major pathways of mRNA decay exist and both pathways are initiated by poly(A) shortening of the mRNA. In the 5' to 3' pathway, this is followed by decapping which then permits the 5' to 3' exonucleolytic degradation of transcripts. In the 3' to 5' pathway, the exosome, a large multisubunit complex, plays a key role. The exosome exists in archaeal cells, too. In bacteria, endoribonuclease E, a key enzyme involved in RNA decay and processing, organizes a protein complex called degradosome. RNase E or R interacts with the phosphate-dependent exoribonuclease polynucleotide phosphorylase, DEAD-box helicases, and additional factors in the RNA-degrading complex.

Genes:
- NMV_0687: putative (di)nucleoside polyphosphate hydrolase [K08311; EC 3.6.1.-]
- rne (NMV_0215): ribonuclease E (RNase E) [K08300; EC 3.1.26.12]
- eno (NMV_1111): enolase (2-phosphoglycerate dehydratase; 2-phospho-D-glycerate hydro-lyase) [K01689; EC 4.2.1.11]
- pnp (NMV_1636): polyribonucleotide nucleotidyltransferase (polynucleotide phosphorylase; PNPase; CAP87K) [K00962; EC 2.7.7.8]
- NMV_0972: putative ATP-dependent RNA helicase [K11927; EC 5.6.2.7]
- rnr (NMV_1227): ribonuclease R (RNase R; VacB protein) [K12573; EC 3.1.13.1]
- recQ (NMV_0300): ATP-dependent DNA helicase RecQ [K03654; EC 5.6.2.4]
- rho (NMV_1793): transcription termination factor Rho [K03628]
- dnaK (NMV_1870): chaperone protein DnaK (heat shock protein 70; heat shock 70 kDa protein; HSP70) [K04043]
- groL (NMV_2171): 60 kDa chaperonin (protein Cpn60; GroEL protein; 63 kDa stress protein; GSP63; HSP60) [K04077; EC 5.6.1.7]
- hfq (NMV_1646): Hfq protein [K03666]
- ppk (NMV_2086): polyphosphate kinase (polyphosphoric acid kinase; ATP-polyphosphate phosphotransferase) [K00937; EC 2.7.4.1]
- pcnB (NMV_1566): poly(A) polymerase (PAP; plasmid copy number protein) [K00970; EC 2.7.7.19]
